# Biosynthesis of secondary metabolites - Pandoraea fibrosis (part 1 of 3)
KEGG pathway pfib01110
Organism: Pandoraea fibrosis (Prokaryotes > Bacteria > Betaproteobacteria > Pandoraea)
The steps and any description are KEGG's general ones. This genome's genes are matched to them by orthology.
Class: Pathway map

[Heme biosynthesis, plants and bacteria, glutamate => heme (module M00121, complete in this genome)]
1. L-Glutamate <=> L-Glutamyl-tRNA(Glu). tRNA(Glu) + L-Glutamate + ATP <=> L-Glutamyl-tRNA(Glu) + Diphosphate + AMP (R05578, EC 6.1.1.17). Catalysed by glutamyl-tRNA synthetase: PI93_018100.
2. L-Glutamyl-tRNA(Glu) <=> (S)-4-Amino-5-oxopentanoate. L-Glutamyl-tRNA(Glu) + NADPH + H+ <=> (S)-4-Amino-5-oxopentanoate + tRNA(Glu) + NADP+ (R04109, EC 1.2.1.70). Catalysed by glutamyl-tRNA reductase: PI93_005930.
3. (S)-4-Amino-5-oxopentanoate <=> 5-Aminolevulinate. 5-Aminolevulinate <=> (S)-4-Amino-5-oxopentanoate (R02272, EC 5.4.3.8). Catalysed by glutamate-1-semialdehyde 2,1-aminomutase: hemL (PI93_022430).
4. 5-Aminolevulinate <=> Porphobilinogen. 2 5-Aminolevulinate <=> Porphobilinogen + 2 H2O (R00036, EC 4.2.1.24). Catalysed by porphobilinogen synthase: hemB (PI93_005205).
5. Porphobilinogen <=> Hydroxymethylbilane. 4 Porphobilinogen + H2O <=> Hydroxymethylbilane + 4 Ammonia (R00084, EC 2.5.1.61). Catalysed by hydroxymethylbilane synthase: hemC (PI93_021660).
6. Hydroxymethylbilane <=> Uroporphyrinogen III. Hydroxymethylbilane <=> Uroporphyrinogen III + H2O (R03165, EC 4.2.1.75). Catalysed by uroporphyrinogen-III synthase: PI93_021655.
7. Uroporphyrinogen III <=> Coproporphyrinogen III. Uroporphyrinogen III <=> Coproporphyrinogen III + 4 CO2 (R03197, EC 4.1.1.37). Catalysed by uroporphyrinogen decarboxylase: PI93_023750.
8. Coproporphyrinogen III <=> Protoporphyrinogen IX. Coproporphyrinogen III + Oxygen <=> Protoporphyrinogen IX + 2 CO2 + 2 H2O (R03220, EC 1.3.3.3). Catalysed by coproporphyrinogen III oxidase: hemF (PI93_009245). Alternatively: Coproporphyrinogen III + 2 S-Adenosyl-L-methionine <=> Protoporphyrinogen IX + 2 CO2 + 2 L-Methionine + 2 5'-Deoxyadenosine (R06895, EC 1.3.98.3). Catalysed by oxygen-independent coproporphyrinogen III oxidase: hemN (PI93_000840).
9. Protoporphyrinogen IX => Protoporphyrin. Protoporphyrinogen IX + 3 Oxygen <=> Protoporphyrin + 3 Hydrogen peroxide (R03222, EC 1.3.3.4). Catalysed by protoporphyrinogen/coproporphyrinogen III oxidase: PI93_020970, PI93_023310. Alternatively: Protoporphyrinogen IX + 3 Acceptor <=> Protoporphyrin + 3 Reduced acceptor (R12605, EC 1.3.99.-). Catalysed by protoporphyrinogen IX oxidase: PI93_004155, PI93_005005.
10. Protoporphyrin <=> Heme. Protoporphyrin + Fe2+ <=> Heme + 2 H+ (R00310, EC 4.98.1.1). Catalysed by protoporphyrin/coproporphyrin ferrochelatase: PI93_008340.

[Valine/isoleucine biosynthesis, pyruvate => valine / 2-oxobutanoate => isoleucine (module M00019, complete in this genome)]
1. Pyruvate <=> (S)-2-Acetolactate. (S)-2-Acetolactate + CO2 <=> 2 Pyruvate (R00226, EC 2.2.1.6). Catalysed by acetolactate synthase I/II/III large subunit: PI93_013070, ilvB (PI93_014430), PI93_020540, PI93_020975, PI93_022260; acetolactate synthase I/III small subunit: ilvN (PI93_013075).
2. (S)-2-Acetolactate <=> 3-Hydroxy-3-methyl-2-oxobutanoic acid (R05071, EC 1.1.1.86). Catalysed by ketol-acid reductoisomerase: ilvC (PI93_013080).
3. 3-Hydroxy-3-methyl-2-oxobutanoic acid <=> (R)-2,3-Dihydroxy-3-methylbutanoate. (R)-2,3-Dihydroxy-3-methylbutanoate + NADP+ <=> 3-Hydroxy-3-methyl-2-oxobutanoic acid + NADPH + H+ (R04440, EC 1.1.1.86). Catalysed by ketol-acid reductoisomerase: ilvC.
- Alternative to steps 2-3: (S)-2-Acetolactate => (R)-2,3-Dihydroxy-3-methylbutanoate. (R)-2,3-Dihydroxy-3-methylbutanoate + NADP+ <=> (S)-2-Acetolactate + NADPH + H+ (R04439, EC 1.1.1.86). Catalysed by ketol-acid reductoisomerase: ilvC.
4. (R)-2,3-Dihydroxy-3-methylbutanoate <=> 3-Methyl-2-oxobutanoic acid. (R)-2,3-Dihydroxy-3-methylbutanoate <=> 3-Methyl-2-oxobutanoic acid + H2O (R04441, EC 4.2.1.9). Catalysed by dihydroxy-acid dehydratase: PI93_012230, ilvD (PI93_022040), ilvD (PI93_022045).
5. 3-Methyl-2-oxobutanoic acid <=> L-Valine. L-Valine + 2-Oxoglutarate <=> 3-Methyl-2-oxobutanoic acid + L-Glutamate (R01214, EC 2.6.1.42). Catalysed by branched-chain amino acid aminotransferase: PI93_002995.
6. New starting compound: 2-Oxobutanoate <=> (S)-2-Aceto-2-hydroxybutanoate. Pyruvate + 2-Oxobutanoate <=> (S)-2-Aceto-2-hydroxybutanoate + CO2 (R08648, EC 2.2.1.6). Catalysed by acetolactate synthase I/II/III large subunit: PI93_013070, ilvB, PI93_020540, PI93_020975, PI93_022260; acetolactate synthase I/III small subunit: ilvN.
7. (S)-2-Aceto-2-hydroxybutanoate <=> (R)-3-Hydroxy-3-methyl-2-oxopentanoate (R05069, EC 1.1.1.86). Catalysed by ketol-acid reductoisomerase: ilvC.
8. (R)-3-Hydroxy-3-methyl-2-oxopentanoate <=> (R)-2,3-Dihydroxy-3-methylpentanoate. (R)-2,3-Dihydroxy-3-methylpentanoate + NADP+ <=> (R)-3-Hydroxy-3-methyl-2-oxopentanoate + NADPH + H+ (R05068, EC 1.1.1.86). Catalysed by ketol-acid reductoisomerase: ilvC.
9. (R)-2,3-Dihydroxy-3-methylpentanoate <=> (S)-3-Methyl-2-oxopentanoic acid. (R)-2,3-Dihydroxy-3-methylpentanoate <=> (S)-3-Methyl-2-oxopentanoic acid + H2O (R05070, EC 4.2.1.9). Catalysed by dihydroxy-acid dehydratase: PI93_012230, ilvD.
10. (S)-3-Methyl-2-oxopentanoic acid <=> L-Isoleucine. L-Isoleucine + 2-Oxoglutarate <=> (S)-3-Methyl-2-oxopentanoic acid + L-Glutamate (R02199, EC 2.6.1.42). Catalysed by branched-chain amino acid aminotransferase: PI93_002995.

[Histidine biosynthesis, PRPP => histidine (module M00026, complete in this genome)]
1. 5-Phospho-alpha-D-ribose 1-diphosphate <=> 1-(5-Phospho-D-ribosyl)-ATP. 1-(5-Phospho-D-ribosyl)-ATP + Diphosphate <=> ATP + 5-Phospho-alpha-D-ribose 1-diphosphate (R01071, EC 2.4.2.17). Catalysed by ATP phosphoribosyltransferase: PI93_005420; ATP phosphoribosyltransferase regulatory subunit: PI93_017725.
2. 1-(5-Phospho-D-ribosyl)-ATP <=> Phosphoribosyl-AMP. 1-(5-Phospho-D-ribosyl)-ATP + H2O <=> Phosphoribosyl-AMP + Diphosphate (R04035, EC 3.6.1.31). Catalysed by phosphoribosyl-ATP pyrophosphohydrolase: PI93_005470.
3. Phosphoribosyl-AMP <=> 5-(5-Phospho-D-ribosylaminoformimino)-1-(5-phosphoribosyl)-imidazole-4-carboxamide. Phosphoribosyl-AMP + H2O <=> 5-(5-Phospho-D-ribosylaminoformimino)-1-(5-phosphoribosyl)-imidazole-4-carboxamide (R04037, EC 3.5.4.19). Catalysed by phosphoribosyl-AMP cyclohydrolase: hisI (PI93_005465).
4. 5-(5-Phospho-D-ribosylaminoformimino)-1-(5-phosphoribosyl)-imidazole-4-carboxamide <=> N-(5'-Phospho-D-1'-ribulosylformimino)-5-amino-1-(5''-phospho-D-ribosyl)-4-imidazolecarboxamide (R04640, EC 5.3.1.16). Catalysed by phosphoribosylformimino-5-aminoimidazole carboxamide ribotide isomerase: hisA (PI93_005455).
5. N-(5'-Phospho-D-1'-ribulosylformimino)-5-amino-1-(5''-phospho-D-ribosyl)-4-imidazolecarboxamide <=> D-erythro-1-(Imidazol-4-yl)glycerol 3-phosphate. N-(5'-Phospho-D-1'-ribulosylformimino)-5-amino-1-(5''-phospho-D-ribosyl)-4-imidazolecarboxamide + L-Glutamine <=> D-erythro-1-(Imidazol-4-yl)glycerol 3-phosphate + 1-(5'-Phosphoribosyl)-5-amino-4-imidazolecarboxamide + L-Glutamate (R04558, EC 4.3.2.10). Catalysed by imidazole glycerol-phosphate synthase subunit HisF: hisF (PI93_005460); imidazole glycerol-phosphate synthase subunit HisH: hisH (PI93_005450).
6. D-erythro-1-(Imidazol-4-yl)glycerol 3-phosphate <=> 3-(Imidazol-4-yl)-2-oxopropyl phosphate. D-erythro-1-(Imidazol-4-yl)glycerol 3-phosphate <=> 3-(Imidazol-4-yl)-2-oxopropyl phosphate + H2O (R03457, EC 4.2.1.19). Catalysed by imidazoleglycerol-phosphate dehydratase: hisB (PI93_005440).
7. 3-(Imidazol-4-yl)-2-oxopropyl phosphate <=> L-Histidinol phosphate. L-Histidinol phosphate + 2-Oxoglutarate <=> 3-(Imidazol-4-yl)-2-oxopropyl phosphate + L-Glutamate (R03243, EC 2.6.1.9). Catalysed by histidinol-phosphate aminotransferase: PI93_005435, PI93_018160, PI93_021435.
8. L-Histidinol phosphate <=> L-Histidinol. L-Histidinol phosphate + H2O <=> L-Histidinol + Orthophosphate (R03013, EC 3.1.3.15). Catalysed by histidinol-phosphatase: hisN (PI93_020130).
9. L-Histidinol <=> L-Histidinal. L-Histidinol + NAD+ <=> L-Histidinal + NADH + H+ (R03012, EC 1.1.1.23). Catalysed by histidinol dehydrogenase: hisD (PI93_005425).
10. L-Histidinal <=> L-Histidine. L-Histidinal + H2O + NAD+ <=> L-Histidine + NADH + H+ (R01163, EC 1.1.1.23). Catalysed by histidinol dehydrogenase: hisD.

[Ubiquinone biosynthesis, prokaryotes, chorismate (+ polyprenyl-PP) => ubiquinol (module M00117, complete in this genome)]
1. Chorismate <=> 4-Hydroxybenzoate. 4-Hydroxybenzoate + Pyruvate <=> Chorismate (R01302, EC 4.1.3.40). Catalysed by chorismate lyase: PI93_018845.
2. 4-Hydroxybenzoate + all-trans-Polyprenyl diphosphate <=> 4-Hydroxy-3-polyprenylbenzoate. all-trans-Polyprenyl diphosphate + 4-Hydroxybenzoate <=> 4-Hydroxy-3-polyprenylbenzoate + Diphosphate (R05000, EC 2.5.1.39). Catalysed by 4-hydroxybenzoate polyprenyltransferase: PI93_008240.
3. 4-Hydroxy-3-polyprenylbenzoate <=> 2-Polyprenylphenol. 2-Polyprenylphenol + CO2 <=> 4-Hydroxy-3-polyprenylbenzoate (R04985, EC 4.1.1.98). Catalysed by 4-hydroxy-3-polyprenylbenzoate decarboxylase: PI93_022535; flavin prenyltransferase: PI93_005910.
4. 2-Polyprenylphenol <=> 2-Polyprenyl-6-hydroxyphenol. 2-Polyprenylphenol + NADPH + H+ + Oxygen <=> 2-Polyprenyl-6-hydroxyphenol + NADP+ + H2O (R08768, EC 1.14.13.240). Catalysed by 2-polyprenylphenol 6-hydroxylase: PI93_005990.
5. 2-Polyprenyl-6-hydroxyphenol <=> 2-Polyprenyl-6-methoxyphenol. 2-Polyprenyl-6-hydroxyphenol + S-Adenosyl-L-methionine <=> 2-Polyprenyl-6-methoxyphenol + S-Adenosyl-L-homocysteine (R08769, EC 2.1.1.222). Catalysed by 2-polyprenyl-6-hydroxyphenyl methylase / 3-demethylubiquinone-9 3-methyltransferase: ubiG (PI93_019165).
6. 2-Polyprenyl-6-methoxyphenol <=> 2-Methoxy-6-all-trans-polyprenyl-1,4-benzoquinol. 2-Polyprenyl-6-methoxyphenol + Oxygen <=> 2-Methoxy-6-all-trans-polyprenyl-1,4-benzoquinol + H2O (R12658, EC 1.14.13.-). Catalysed by 2-octaprenyl-6-methoxyphenol hydroxylase: PI93_006720.
7. 2-Methoxy-6-all-trans-polyprenyl-1,4-benzoquinol <=> 5-Methoxy-2-methyl-3-(all-trans-polyprenyl)benzene-1,4-diol. S-Adenosyl-L-methionine + 2-Methoxy-6-all-trans-polyprenyl-1,4-benzoquinol <=> S-Adenosyl-L-homocysteine + 5-Methoxy-2-methyl-3-(all-trans-polyprenyl)benzene-1,4-diol (R09737, EC 2.1.1.201). Catalysed by demethylmenaquinone methyltransferase / 2-methoxy-6-polyprenyl-1,4-benzoquinol methylase: ubiE (PI93_003945).
8. 5-Methoxy-2-methyl-3-(all-trans-polyprenyl)benzene-1,4-diol <=> 3-Demethylubiquinol. 5-Methoxy-2-methyl-3-(all-trans-polyprenyl)benzene-1,4-diol + Reduced acceptor + Oxygen <=> 3-Demethylubiquinol + Acceptor + H2O (R12067, EC 1.14.99.60). Catalysed by 3-demethoxyubiquinol 3-hydroxylase: coq7 (PI93_006225).
9. 3-Demethylubiquinol <=> Ubiquinol. S-Adenosyl-L-methionine + 3-Demethylubiquinol <=> S-Adenosyl-L-homocysteine + Ubiquinol (R12657, EC 2.1.1.64). Catalysed by 2-polyprenyl-6-hydroxyphenyl methylase / 3-demethylubiquinone-9 3-methyltransferase: ubiG.

[Shikimate pathway, phosphoenolpyruvate + erythrose-4P => chorismate (module M00022, complete in this genome)]
1. Phosphoenolpyruvate + D-Erythrose 4-phosphate <=> 2-Dehydro-3-deoxy-D-arabino-heptonate 7-phosphate. Phosphoenolpyruvate + D-Erythrose 4-phosphate + H2O <=> 2-Dehydro-3-deoxy-D-arabino-heptonate 7-phosphate + Orthophosphate (R01826, EC 2.5.1.54). Catalysed by 3-deoxy-7-phosphoheptulonate synthase: aroG (PI93_008295).
2. 2-Dehydro-3-deoxy-D-arabino-heptonate 7-phosphate <=> 3-Dehydroquinate. 2-Dehydro-3-deoxy-D-arabino-heptonate 7-phosphate <=> 3-Dehydroquinate + Orthophosphate (R03083, EC 4.2.3.4). Catalysed by 3-dehydroquinate synthase: aroB (PI93_005275).
3. 3-Dehydroquinate <=> 3-Dehydroshikimate. 3-Dehydroquinate <=> 3-Dehydroshikimate + H2O (R03084, EC 4.2.1.10). Catalysed by 3-dehydroquinate dehydratase II: aroQ (PI93_006510).
4. 3-Dehydroshikimate <=> Shikimate. Shikimate + NADP+ <=> 3-Dehydroshikimate + NADPH + H+ (R02413, EC 1.1.1.25). Catalysed by shikimate dehydrogenase: aroE (PI93_006550).
5. Shikimate <=> Shikimate 3-phosphate. ATP + Shikimate <=> ADP + Shikimate 3-phosphate (R02412, EC 2.7.1.71). Catalysed by shikimate kinase: PI93_005270.
6. Shikimate 3-phosphate <=> 5-O-(1-Carboxyvinyl)-3-phosphoshikimate. Phosphoenolpyruvate + Shikimate 3-phosphate <=> Orthophosphate + 5-O-(1-Carboxyvinyl)-3-phosphoshikimate (R03460, EC 2.5.1.19). Catalysed by 3-phosphoshikimate 1-carboxyvinyltransferase: aroA (PI93_021945).
7. 5-O-(1-Carboxyvinyl)-3-phosphoshikimate <=> Chorismate. 5-O-(1-Carboxyvinyl)-3-phosphoshikimate <=> Chorismate + Orthophosphate (R01714, EC 4.2.3.5). Catalysed by chorismate synthase: aroC (PI93_013230).

[Tryptophan biosynthesis, chorismate => tryptophan (module M00023, complete in this genome)]
1. Chorismate <=> Anthranilate. Chorismate + Ammonia <=> Anthranilate + Pyruvate + H2O (R00985, EC 4.1.3.27). Catalysed by anthranilate synthase component I: PI93_006110; anthranilate synthase component II: PI93_006055. Alternatively: Chorismate + L-Glutamine <=> Anthranilate + Pyruvate + L-Glutamate (R00986, EC 4.1.3.27). Catalysed by anthranilate synthase component I: PI93_006110; anthranilate synthase component II: PI93_006055.
2. Anthranilate <=> N-(5-Phospho-D-ribosyl)anthranilate. N-(5-Phospho-D-ribosyl)anthranilate + Diphosphate <=> Anthranilate + 5-Phospho-alpha-D-ribose 1-diphosphate (R01073, EC 2.4.2.18). Catalysed by anthranilate phosphoribosyltransferase: trpD (PI93_006050).
3. N-(5-Phospho-D-ribosyl)anthranilate <=> 1-(2-Carboxyphenylamino)-1-deoxy-D-ribulose 5-phosphate (R03509, EC 5.3.1.24). Catalysed by phosphoribosylanthranilate isomerase: PI93_018210.
4. 1-(2-Carboxyphenylamino)-1-deoxy-D-ribulose 5-phosphate <=> Indoleglycerol phosphate. 1-(2-Carboxyphenylamino)-1-deoxy-D-ribulose 5-phosphate <=> Indoleglycerol phosphate + CO2 + H2O (R03508, EC 4.1.1.48). Catalysed by indole-3-glycerol phosphate synthase: trpC (PI93_006045).
5. Indoleglycerol phosphate <=> L-Tryptophan. L-Serine + Indoleglycerol phosphate <=> L-Tryptophan + D-Glyceraldehyde 3-phosphate + H2O (R02722, EC 4.2.1.20). Catalysed by tryptophan synthase alpha chain: PI93_018195; tryptophan synthase beta chain: trpB (PI93_018205).

[Glyoxylate cycle (module M00012, complete in this genome)]
1. Acetyl-CoA + Oxaloacetate <=> Citrate. Citrate + CoA <=> Acetyl-CoA + H2O + Oxaloacetate (R00351, EC 2.3.3.1, 2.3.3.5). Catalysed by citrate synthase: PI93_015745, gltA (PI93_018250), PI93_020675; 2-methylcitrate synthase: prpC (PI93_012275).
2. Citrate <=> cis-Aconitate. Citrate <=> cis-Aconitate + H2O (R01325, EC 4.2.1.3). Catalysed by aconitate hydratase: acnA (PI93_018295); aconitate hydratase 2 / 2-methylisocitrate dehydratase: acnB (PI93_012670).
3. cis-Aconitate <=> Isocitrate. Isocitrate <=> cis-Aconitate + H2O (R01900, EC 4.2.1.3). Catalysed by aconitate hydratase: acnA; aconitate hydratase 2 / 2-methylisocitrate dehydratase: acnB.
4. Isocitrate <=> Glyoxylate. Isocitrate <=> Succinate + Glyoxylate (R00479, EC 4.1.3.1). Catalysed by isocitrate/methylisocitrate lyase: aceA (PI93_016765).
5. Acetyl-CoA + Glyoxylate <=> (S)-Malate. (S)-Malate + CoA <=> Acetyl-CoA + H2O + Glyoxylate (R00472, EC 2.3.3.9). Catalysed by malate synthase: PI93_000530, PI93_016745.
6. (S)-Malate <=> Oxaloacetate. (S)-Malate + NAD+ <=> Oxaloacetate + NADH + H+ (R00342, EC 1.1.1.37). Catalysed by malate dehydrogenase: PI93_018285.

[Threonine biosynthesis, aspartate => homoserine => threonine (module M00018, complete in this genome)]
1. L-Aspartate <=> 4-Phospho-L-aspartate. ATP + L-Aspartate <=> ADP + 4-Phospho-L-aspartate (R00480, EC 2.7.2.4). Catalysed by aspartate kinase: PI93_018040.
2. 4-Phospho-L-aspartate <=> L-Aspartate 4-semialdehyde. L-Aspartate 4-semialdehyde + Orthophosphate + NADP+ <=> 4-Phospho-L-aspartate + NADPH + H+ (R02291, EC 1.2.1.11). Catalysed by aspartate-semialdehyde dehydrogenase: asd (PI93_018225).
3. L-Aspartate 4-semialdehyde <=> L-Homoserine. L-Homoserine + NAD+ <=> L-Aspartate 4-semialdehyde + NADH + H+ (R01773, EC 1.1.1.3). Catalysed by homoserine dehydrogenase: PI93_016840. Alternatively: L-Homoserine + NADP+ <=> L-Aspartate 4-semialdehyde + NADPH + H+ (R01775, EC 1.1.1.3). Catalysed by homoserine dehydrogenase: PI93_016840.
4. L-Homoserine <=> O-Phospho-L-homoserine. ATP + L-Homoserine <=> ADP + O-Phospho-L-homoserine (R01771, EC 2.7.1.39). Catalysed by homoserine kinase type II: PI93_012020.
5. O-Phospho-L-homoserine <=> L-Threonine. O-Phospho-L-homoserine + H2O <=> L-Threonine + Orthophosphate (R01466, EC 4.2.3.1). Catalysed by threonine synthase: PI93_002430, PI93_016835.

[Pantothenate biosynthesis, valine/L-aspartate => pantothenate (module M00119, complete in this genome)]
1. L-Valine <=> 3-Methyl-2-oxobutanoic acid. Reaction R01214 (PI93_002995), as in step 5 of module M00019.
2. 3-Methyl-2-oxobutanoic acid <=> 2-Dehydropantoate. 5,10-Methylenetetrahydrofolate + 3-Methyl-2-oxobutanoic acid + H2O <=> Tetrahydrofolate + 2-Dehydropantoate (R01226, EC 2.1.2.11). Catalysed by 3-methyl-2-oxobutanoate hydroxymethyltransferase: panB (PI93_008430).
3. 2-Dehydropantoate <=> (R)-Pantoate. (R)-Pantoate + NADP+ <=> 2-Dehydropantoate + NADPH + H+ (R02472, EC 1.1.1.169). Catalysed by 2-dehydropantoate 2-reductase: PI93_000580, PI93_004950, PI93_020050.
4. New starting compound: L-Aspartate <=> beta-Alanine. L-Aspartate <=> beta-Alanine + CO2 (R00489, EC 4.1.1.11). Catalysed by aspartate 1-decarboxylase: PI93_021755.
5. (R)-Pantoate + beta-Alanine <=> Pantothenate. ATP + (R)-Pantoate + beta-Alanine <=> AMP + Diphosphate + Pantothenate (R02473, EC 6.3.2.1). Catalysed by pantoate--beta-alanine ligase: PI93_021750.

[Leucine biosynthesis, 2-oxoisovalerate => 2-oxoisocaproate (module M00432, complete in this genome)]
1. 3-Methyl-2-oxobutanoic acid + Acetyl-CoA <=> alpha-Isopropylmalate. alpha-Isopropylmalate + CoA <=> Acetyl-CoA + 3-Methyl-2-oxobutanoic acid + H2O (R01213, EC 2.3.3.13). Catalysed by 2-isopropylmalate synthase: leuA (PI93_003380), PI93_013100.
2. alpha-Isopropylmalate <=> (2R,3S)-3-Isopropylmalate. alpha-Isopropylmalate <=> 2-Isopropylmaleate + H2O (R03968, EC 4.2.1.33). Catalysed by 3-isopropylmalate/(R)-2-methylmalate dehydratase large subunit: PI93_011045, PI93_011920, leuC (PI93_018245), PI93_018990; 3-isopropylmalate/(R)-2-methylmalate dehydratase small subunit: PI93_011925, leuD (PI93_018235). Then: (2R,3S)-3-Isopropylmalate <=> 2-Isopropylmaleate + H2O (R04001, EC 4.2.1.33). Catalysed by 3-isopropylmalate/(R)-2-methylmalate dehydratase large subunit: PI93_011045, PI93_011920, leuC, PI93_018990; 3-isopropylmalate/(R)-2-methylmalate dehydratase small subunit: PI93_011925, leuD.
3. (2R,3S)-3-Isopropylmalate => 4-Methyl-2-oxopentanoate. (2R,3S)-3-Isopropylmalate + NAD+ <=> (2S)-2-Isopropyl-3-oxosuccinate + NADH + H+ (R04426, EC 1.1.1.85). Catalysed by 3-isopropylmalate dehydrogenase: leuB (PI93_018230). Then: 4-Methyl-2-oxopentanoate + CO2 <=> (2S)-2-Isopropyl-3-oxosuccinate (R01652). Non-enzymatic.

[dTDP-L-Rha biosynthesis, Glc-1P => dTDP-L-Rha (module M00793, complete in this genome)]
1. D-Glucose 1-phosphate <=> dTDP-glucose. dTTP + D-Glucose 1-phosphate <=> Diphosphate + dTDP-glucose (R02328, EC 2.7.7.24). Catalysed by glucose-1-phosphate thymidylyltransferase: rfbA (PI93_009180).
2. dTDP-glucose <=> dTDP-4-oxo-6-deoxy-D-glucose. dTDP-glucose <=> dTDP-4-oxo-6-deoxy-D-glucose + H2O (R06513, EC 4.2.1.46). Catalysed by dTDP-glucose 4,6-dehydratase: rfbB (PI93_009175).
3. dTDP-4-oxo-6-deoxy-D-glucose <=> dTDP-4-dehydro-beta-L-rhamnose (R06514, EC 5.1.3.13). Catalysed by dTDP-4-dehydrorhamnose 3,5-epimerase: rfbC (PI93_009185).
4. dTDP-4-dehydro-beta-L-rhamnose <=> dTDP-L-rhamnose. dTDP-L-rhamnose + NADP+ <=> dTDP-4-dehydro-beta-L-rhamnose + NADPH + H+ (R02777, EC 1.1.1.133). Catalysed by dTDP-4-dehydrorhamnose reductase: rfbD (PI93_017290).

[Phenylalanine biosynthesis, chorismate => phenylpyruvate => phenylalanine (module M00024, complete in this genome)]
1. Chorismate <=> Prephenate (R01715, EC 5.4.99.5). Catalysed by chorismate mutase: aroQ (PI93_021670); chorismate mutase / prephenate dehydratase: pheA (PI93_021955).
2. Prephenate <=> Phenylpyruvate. Prephenate <=> Phenylpyruvate + H2O + CO2 (R01373, EC 4.2.1.51, 4.2.1.91). Catalysed by cyclohexadienyl dehydratase: PI93_023745; chorismate mutase / prephenate dehydratase: pheA.
3. Phenylpyruvate <=> L-Phenylalanine. L-Phenylalanine + 2-Oxoglutarate <=> Phenylpyruvate + L-Glutamate (R00694, EC 2.6.1.57, 2.6.1.9). Catalysed by histidinol-phosphate aminotransferase: PI93_005435, PI93_018160, PI93_021435; aromatic-amino-acid transaminase: PI93_003360, PI93_004970, PI93_018765.

[Photorespiration (module M00532, partly present)]
1. D-Ribulose 1,5-bisphosphate <=> 2-Phosphoglycolate + 3-Phospho-D-glycerate. Reaction R03140. No gene is listed for this step.
2. 2-Phosphoglycolate <=> Glycolate. 2-Phosphoglycolate + H2O <=> Glycolate + Orthophosphate (R01334, EC 3.1.3.18). Catalysed by phosphoglycolate phosphatase: PI93_006115, PI93_007780.
3. Glycolate + Oxygen <=> Glyoxylate + Hydrogen peroxide (R00475, EC 1.1.3.15). Catalysed by glycolate dehydrogenase FAD-linked subunit: PI93_007685, PI93_008280; glycolate dehydrogenase FAD-binding subunit: glcE (PI93_007680), glcE (PI93_008270); glycolate dehydrogenase iron-sulfur subunit: glcF (PI93_007675).
4. Hydrogen peroxide <=> Oxygen. 2 Hydrogen peroxide <=> Oxygen + 2 H2O (R00009, EC 1.11.1.6). Catalysed by catalase: PI93_001575, PI93_004425.
5. From the product of step 3: Glyoxylate + L-Glutamate <=> 2-Oxoglutarate + Glycine. Glycine + 2-Oxoglutarate <=> Glyoxylate + L-Glutamate (R00372, EC 2.6.1.44, 2.6.1.-). Catalysed by alanine-glyoxylate transaminase / serine-glyoxylate transaminase / serine-pyruvate transaminase: PI93_010495; 2-aminoadipate transaminase: PI93_018875.
- Alternative to step 5: Glyoxylate => Glycine. L-Alanine + Glyoxylate <=> Pyruvate + Glycine (R00369, EC 2.6.1.44, 2.6.1.-). Catalysed by alanine-glyoxylate transaminase / serine-glyoxylate transaminase / serine-pyruvate transaminase: PI93_010495; 2-aminoadipate transaminase: PI93_018875.
6. Glycine <=> L-Serine. 5,10-Methylenetetrahydrofolate + Glycine + H2O <=> Tetrahydrofolate + L-Serine (R00945, EC 2.1.2.1). Catalysed by glycine hydroxymethyltransferase: PI93_010830.
7. L-Serine + Glyoxylate <=> Hydroxypyruvate + Glycine (R00588, EC 2.6.1.45). Catalysed by alanine-glyoxylate transaminase / serine-glyoxylate transaminase / serine-pyruvate transaminase: PI93_010495.
8. Hydroxypyruvate <=> D-Glycerate. D-Glycerate + NAD+ <=> Hydroxypyruvate + NADH + H+ (R01388, EC 1.1.1.81). Catalysed by glyoxylate/hydroxypyruvate/2-ketogluconate reductase: PI93_004165, PI93_007730; glyoxylate/hydroxypyruvate reductase: PI93_001865, PI93_003120, PI93_011755. Alternatively: D-Glycerate + NADP+ <=> Hydroxypyruvate + NADPH + H+ (R01392, EC 1.1.1.79, 1.1.1.81). Catalysed by glyoxylate/hydroxypyruvate/2-ketogluconate reductase: PI93_004165, PI93_007730; glyoxylate/hydroxypyruvate reductase: PI93_001865, PI93_003120, PI93_011755.
9. D-Glycerate <=> 3-Phospho-D-glycerate. Reaction R01514. No gene is listed for this step.
10. From the product of step 7: Glycine <=> Ammonia. Glycine + Tetrahydrofolate + NAD+ <=> 5,10-Methylenetetrahydrofolate + Ammonia + CO2 + NADH + H+ (R01221, EC 1.4.1.27). Catalysed by glycine cleavage system P protein (glycine dehydrogenase): gcvP (PI93_023810); dihydrolipoyl dehydrogenase: lpdA (PI93_013620), lpdA (PI93_017670); glycine cleavage system T protein (aminomethyltransferase): gcvT (PI93_023820); glycine cleavage system H protein: gcvH (PI93_023815).

[Riboflavin biosynthesis, plants and bacteria, GTP => riboflavin/FMN/FAD (module M00125, partly present)]
1. GTP <=> 2,5-Diamino-6-(5-phospho-D-ribosylamino)pyrimidin-4(3H)-one. GTP + 4 H2O <=> Formate + 2,5-Diamino-6-(5-phospho-D-ribosylamino)pyrimidin-4(3H)-one + 2 Orthophosphate (R00425, EC 3.5.4.25). Catalysed by GTP cyclohydrolase II: ribA (PI93_019820); 3,4-dihydroxy 2-butanone 4-phosphate synthase / GTP cyclohydrolase II: ribB (PI93_000135), PI93_022510.
2. 2,5-Diamino-6-(5-phospho-D-ribosylamino)pyrimidin-4(3H)-one <=> 5-Amino-6-(5'-phosphoribosylamino)uracil. 2,5-Diamino-6-(5-phospho-D-ribosylamino)pyrimidin-4(3H)-one + H2O <=> 5-Amino-6-(5'-phosphoribosylamino)uracil + Ammonia (R03459, EC 3.5.4.26). Catalysed by diaminohydroxyphosphoribosylaminopyrimidine deaminase / 5-amino-6-(5-phosphoribosylamino)uracil reductase: ribD (PI93_022450).
3. 5-Amino-6-(5'-phosphoribosylamino)uracil <=> 5-Amino-6-(5'-phospho-D-ribitylamino)uracil. 5-Amino-6-(5'-phospho-D-ribitylamino)uracil + NADP+ <=> 5-Amino-6-(5'-phosphoribosylamino)uracil + NADPH + H+ (R03458, EC 1.1.1.193). Catalysed by diaminohydroxyphosphoribosylaminopyrimidine deaminase / 5-amino-6-(5-phosphoribosylamino)uracil reductase: ribD.
4. 5-Amino-6-(5'-phospho-D-ribitylamino)uracil <=> 5-Amino-6-(1-D-ribitylamino)uracil. Reaction R07280. No gene is listed for this step.
5. New starting compound: D-Ribulose 5-phosphate <=> L-3,4-Dihydroxybutan-2-one 4-phosphate. D-Ribulose 5-phosphate <=> L-3,4-Dihydroxybutan-2-one 4-phosphate + Formate (R07281, EC 4.1.99.12). Catalysed by 3,4-dihydroxy 2-butanone 4-phosphate synthase: ribB, ribB (PI93_011155); 3,4-dihydroxy 2-butanone 4-phosphate synthase / GTP cyclohydrolase II: ribB, PI93_022510.
6. 5-Amino-6-(1-D-ribitylamino)uracil + L-3,4-Dihydroxybutan-2-one 4-phosphate <=> 6,7-Dimethyl-8-(D-ribityl)lumazine. 5-Amino-6-(1-D-ribitylamino)uracil + L-3,4-Dihydroxybutan-2-one 4-phosphate <=> 6,7-Dimethyl-8-(D-ribityl)lumazine + 2 H2O + Orthophosphate (R04457, EC 2.5.1.78). Catalysed by 6,7-dimethyl-8-ribityllumazine synthase: PI93_008180, PI93_022515.
7. 6,7-Dimethyl-8-(D-ribityl)lumazine <=> Riboflavin. 2 6,7-Dimethyl-8-(D-ribityl)lumazine <=> Riboflavin + 5-Amino-6-(1-D-ribitylamino)uracil (R00066, EC 2.5.1.9). Catalysed by riboflavin synthase: PI93_017270.
8. Riboflavin <=> FMN. ATP + Riboflavin <=> ADP + FMN (R00549, EC 2.7.1.26). Catalysed by riboflavin kinase / FMN adenylyltransferase: PI93_008770.
9. FMN <=> FAD. ATP + FMN <=> Diphosphate + FAD (R00161, EC 2.7.7.2). Catalysed by riboflavin kinase / FMN adenylyltransferase: PI93_008770.
